One subsystem of output_orthofinder_from_UTI89 (PaulineGHG/aucomana), a genome-scale metabolic model of an organism or community that the file does not name: 3 reactions and 4 genes.

- β-nicotinate D-ribonucleotide + 5,6-dimethylbenzimidazole => α-ribazole 5'-phosphate + nicotinate + H+ in the cytosol. CobT, subunit of dimethylbenzimidazole phosphoribosyltransferase, encoded by (SF2059) or (SF1124).
- adenosylcobinamide-GDP + α-ribazole 5'-phosphate => adenosylcobalamin 5'-phosphate + GMP + H+ in the cytosol. cobalamin 5'-phosphate synthase / cobalamin synthase, encoded by SF2060.
- adenosylcobalamin 5'-phosphate + H2O => adenosylcobalamin + phosphate in the cytosol. alpha-ribazole-5'-phosphate phosphatase, encoded by SF0643.

Subsystem: superpathway of adenosylcobalamin salvage from cobinamide II